One subsystem of AGORA2 Escherichia coli O157 H7 str FRIK966, a genome-scale metabolic model of Escherichia coli O157 H7 str FRIK966, version 2.01: 6 reactions and 3 genes.

- Cyanate + Water -> Carbamate in the cytosol. carbamate hydro-lyase (EC 4.2.1.104), encoded by MBRIEC_RS0109465.
- Carbamate + 2 proton <-> Carbon dioxide + Ammonium in the cytosol. carbamate hydro-lyase (EC 4.2.1.104), encoded by MBRIEC_RS0109465.
- Cyanate + proton + Bicarbonate <-> Carbamate + Carbon dioxide in the cytosol. Cyanate C-N-lyase, encoded by MBRIEC_RS0109465.
- Nicotinamide adenine dinucleotide - reduced + 2 Nitric oxide + 2 O2 -> proton + Nicotinamide adenine dinucleotide + 2 Nitrate in the cytosol. nitric oxide dioxygenase (EC 1.14.12.17), encoded by 570506.3.5294_88.peg.
- Nicotinamide adenine dinucleotide phosphate - reduced + 2 Nitric oxide + 2 O2 -> proton + Nicotinamide adenine dinucleotide phosphate + 2 Nitrate in the cytosol. nitric oxide dioxygenase (EC 1.14.12.17), encoded by 570506.3.5294_88.peg.
- Water + 2 proton + (-)-Ureidoglycolate -> Carbon dioxide + glyoxylate + 2 Ammonium in the cytosol. Ureidoglycolate hydrolase (EC 3.5.3.19), encoded by MBRIEC_RS0118005.

Genes: MBRIEC_RS0109465, 570506.3.5294_88.peg, MBRIEC_RS0118005

Subsystem: Nitrogen metabolism